alanine synthesis in Arabidopsis thaliana
Subsystem of Arnold2014_WT_cold_Loopless_tpt1 (HAHerrmann/FluxSamplingCol0Fum2), a genome-scale metabolic model of Arabidopsis thaliana. It holds 3 reactions and 4 genes.

reaction | equation | compartment | EC | gene rule | PMID
AlaTA_h: Ala transaminase | Glutamate + Pyruvate <=> alpha-Ketoglutarate, 2-Oxoglutarate + Alanine | chloroplast | 2.6.1.2 | GGT1 or AOAT2 or AlaAT1 | -
AlaTA_m: Ala transaminase | Glutamate + Pyruvate <=> alpha-Ketoglutarate, 2-Oxoglutarate + Alanine | mitochondrion | 2.6.1.2 | ALAAT2 or AlaAT1 | -
AlaTA_p: Ala transaminase | Pyruvate + Glutamate <=> alpha-Ketoglutarate, 2-Oxoglutarate + Alanine | peroxisome | 2.6.1.2 | GGT1 or AOAT2 | -